Vitamins and Cofactor Biosynthesis in Mycobacterium tuberculosis H37Rv
Subsystem of iEK1008 (mtefagh/sparseQFCA.jl), a genome-scale metabolic model of Mycobacterium tuberculosis H37Rv. It holds 3 reactions and 1 gene.
The model file names no subsystems; reactions are grouped by the subsystem or pathway that their identifiers have in BiGG, VMH, KEGG or MetaCyc, so a group may be only a fragment of its pathway.

reaction | equation | compartment | EC | gene rule | PMID
HMPK3: Hydroxymethylpyrimidine kinase (UTP) | 4-Amino-5-hydroxymethyl-2-methylpyrimidine + UTP C9H11N2O15P3 -> 4-Amino-2-methyl-5-phosphomethylpyrimidine + H+ + UDP C9H11N2O12P2 | compartment | - | thiD [Rv0422c] | -
HMPK2: Hydroxymethylpyrimidine kinase (CTP) | 4-Amino-5-hydroxymethyl-2-methylpyrimidine + CTP C9H12N3O14P3 -> 4-Amino-2-methyl-5-phosphomethylpyrimidine + CDP C9H12N3O11P2 + H+ | compartment | - | thiD [Rv0422c] | -
HMPK4: Hydroxymethylpyrimidine kinase (GTP) | 4-Amino-5-hydroxymethyl-2-methylpyrimidine + GTP C10H12N5O14P3 -> 4-Amino-2-methyl-5-phosphomethylpyrimidine + GDP C10H12N5O11P2 + H+ | compartment | - | thiD [Rv0422c] | -